One subsystem of Generated by homology with MetaCyc database (JunGeng/Microbiota-D3), a genome-scale metabolic model of an organism or community that the file does not name: 6 reactions and 5 genes.

- 5-METHYL-THF-GLU-N + L-homocysteine => L-methionine + H4PteGlun in the system. cob(I)alamin-dependent methionine synthase (EC 2.1.1.13), encoded by WP_005357151.1. Rhea 11173; KEGG R00946.
- L-serine + H4PteGlun <=> glycine + (-)CH2H4folate + H2O in the system. serine hydroxymethyltransferase;5,10-methylenetetrahydrofolate:glycine hydroxymethyltransferase (EC 2.1.2.1), encoded by WP_019662310.1. Rhea 15484; KEGG R00945.
- (-)CH2H4folate + NADH + H+ => 5-METHYL-THF-GLU-N + NAD+ in the system. 5,10-methylenetetrahydrofolate reductase;methylene tetrahydrofolate reductase (EC 1.5.1.20), encoded by WP_005357147.1. KEGG R07168.
- (-)CH2H4folate + NADP+ <=> 5-10-METHENYL-THF-GLU-N + NADPH in the system. NADP-dependent methylene tetrahydrofolate dehydrogenase;NADP+-dependent methylenetetrahydrofolate dehydrogenase;NADP-dependent methylenetetrahydrofolate dehydrogenase;5,10-methylenetetrahydrofolate:NADP+ oxidoreductase (EC 1.5.1.5), encoded by WP_005355345.1. Rhea 22815; KEGG R01220.
- 5-10-METHENYL-THF-GLU-N + H2O <=> FORMYL-THF-GLU-N + H+ in the system. methenyl tetrahydrofolate cyclohydrolase;methenyltetrahydrofolate cyclohydrolase;5,10-methenyltetrahydrofolate 5-hydrolase (decyclizing);5,10-methenyl-tetrahydropteroyl-[gamma-Glu] 5-hydrolase (decyclizing) (EC 3.5.4.9), encoded by WP_005355345.1. Rhea 23703; KEGG R01655.
- ATP + formate + H4PteGlun <=> ADP + FORMYL-THF-GLU-N + phosphate in the system. formate--tetrahydrofolate ligase;formate:tetrahydrofolate ligase;formyltetrahydrofolate synthetase;formate:tetrahydropteroylpolyglutamate ligase;formate-tetrahydrofolate ligase (EC 6.3.4.3), encoded by WP_005355010.1. Rhea 20224; KEGG R00943.

Subsystem: folate transformations I